One subsystem of Path2Models BMID000000142819, a genome-scale metabolic model of Ornithobacterium rhinotracheale (strain ATCC 51463 / DSM 15997 / CCUG 23171 / LMG 9086): 11 reactions and 12 genes.
The model assigns no subsystems; reactions are grouped by the KEGG pathway of their KEGG reaction, so a group may be only a fragment of its pathway. Arrows are two-way because the pipeline did not curate directions.

- H2O + 3-methylglutaconyl-CoA ⇌ (3S)-3-hydroxy-3-methylglutaryl-CoA(5-) in the intracellular. (S)-3-Hydroxy-3-methylglutaryl-CoA hydro-lyase (trans-3-methylglutaconyl-CoA-forming) (EC 4.2.1.18), encoded by ORNRH_RS03120 [Ornrh_0643]. KEGG R02085.
- H2O + L-isoleucine zwitterion + dioxygen ⇌ NH4(+) + hydrogen peroxide + (S)-3-methyl-2-oxovalerate in the intracellular. L-Isoleucine:oxygen oxidoreductase (deaminating) (EC 1.4.3.2), encoded by ORNRH_RS07235 [Ornrh_1497] or ORNRH_RS11005 [Ornrh_2283]. KEGG R02197.
- 2-oxoglutarate + L-isoleucine zwitterion ⇌ (S)-3-methyl-2-oxovalerate + L-glutamate in the intracellular. L-Isoleucine:2-oxoglutarate aminotransferase (EC 2.6.1.42, 2.6.1.67), encoded by ORNRH_RS07235 [Ornrh_1497] or ORNRH_RS11005 [Ornrh_2283]. KEGG R02199.
- 2 H(+) + (S)-3-methyl-2-oxovalerate + Thiamine diphosphate ⇌ CO(2) + 2-Methyl-1-hydroxybutyl-TPP in the intracellular. R07603 (EC 1.2.4.4), encoded by lpdA [Ornrh_0516] or lpdA [Ornrh_1916]. KEGG R07603.
- H(+) + [Dihydrolipoyllysine-residue (2-methylpropanoyl)transferase] S-(2-methylbutanoyl)dihydrolipoyllysine + Thiamine diphosphate ⇌ 2-Methyl-1-hydroxybutyl-TPP + Enzyme N6-(lipoyl)lysine in the intracellular. R07604 (EC 1.2.4.4), encoded by lpdA [Ornrh_0516] or lpdA [Ornrh_1916]. KEGG R07604.
- H(+) + NADH(2-) + Enzyme N6-(lipoyl)lysine ⇌ dihydrolipoylprotein + NAD(+) in the intracellular. enzyme N6-(dihydrolipoyl)lysine:NAD+ oxidoreductase (EC 1.8.1.4), encoded by lpdA [Ornrh_0516] or lpdA [Ornrh_1916] or ORNRH_RS01410 [Ornrh_0282] or ORNRH_RS06105 [Ornrh_1267] or odhB [Ornrh_1268] or ORNRH_RS08595 [Ornrh_1789] or ORNRH_RS09015 [Ornrh_1875] or pdhA [Ornrh_1930] or ORNRH_RS09295 [Ornrh_1931] or ORNRH_RS09630 [Ornrh_1995]. KEGG R07618.
- dihydrolipoylprotein + 2-methylbutanoyl-CoA ⇌ CoA + [Dihydrolipoyllysine-residue (2-methylpropanoyl)transferase] S-(2-methylbutanoyl)dihydrolipoyllysine in the intracellular. (S)-2-methylbutanoyl-CoA:enzyme N6-(dihydrolipoyl)lysine S-(2-methylbutanoyl)transferase (EC 2.3.1.168), encoded by lpdA [Ornrh_0516] or lpdA [Ornrh_1916]. KEGG R03174.
- H(+) + NADH(2-) + NH4(+) + 4-methyl-2-oxopentanoate ⇌ L-leucine zwitterion + H2O + NAD(+) in the intracellular. L-leucine:NAD+ oxidoreductase (deaminating) (EC 1.4.1.9), encoded by ORNRH_RS07235 [Ornrh_1497] or ORNRH_RS11005 [Ornrh_2283]. KEGG R01088.
- 4-methyl-2-oxopentanoate + L-glutamate ⇌ L-leucine zwitterion + 2-oxoglutarate in the intracellular. L-Leucine:2-oxoglutarate aminotransferase (EC 2.6.1.42, 2.6.1.6, 2.6.1.67), encoded by ORNRH_RS07235 [Ornrh_1497] or ORNRH_RS11005 [Ornrh_2283]. KEGG R01090.
- 3-methyl-2-oxobutanoate + L-glutamate ⇌ L-valine zwitterion + 2-oxoglutarate in the intracellular. L-Valine:2-oxoglutarate aminotransferase (EC 2.6.1.42, 2.6.1.6), encoded by ORNRH_RS07235 [Ornrh_1497] or ORNRH_RS11005 [Ornrh_2283]. KEGG R01214.
- H(+) + NADH(2-) + NH4(+) + 3-methyl-2-oxobutanoate ⇌ L-valine zwitterion + H2O + NAD(+) in the intracellular. L-Valine:NAD+ oxidoreductase(deaminating) (EC 1.4.1.23, 1.4.1.9), encoded by ORNRH_RS07235 [Ornrh_1497] or ORNRH_RS11005 [Ornrh_2283]. KEGG R01434.

Subsystem: Valine, leucine and isoleucine degradation